De Novo Triacylglycerol Biosynthesis TG(18:2(9Z,12Z)/18:2(9Z,12Z)/24:0) (SMP0090670, PW091690)

Organism: Rattus norvegicus
Category: Metabolic

Summary:
A triglyceride (TG, triacylglycerol, TAG, or triacylglyceride) is an ester derived from glycerol and three fatty acids. Triglycerides are the main constituents of body fat in humans and other animals, as well as vegetable fat. They are also present in the blood to enable the bidirectional transference of adipose fat and blood glucose from the liver, and are a major component of human skin oils (Wikipedia). De novo biosynthesis of triglycerides is also known as the phosphatidic acid pathway, and it is mainly associated with the liver and adipose tissue. All membrane-localized enzymes are coloured dark green in the image. First, dihydroxyacetone phosphate (or glycerone phosphate) from glycolysis is used by the cytosolic enzyme glycerol-3-phosphate dehydrogenase [NAD(+)] to synthesize sn-glycerol 3-phosphate. Second, the mitochondrial outer membrane enzyme glycerol-3-phosphate acyltransferase esterifies an acyl-group to the sn-1 position of sn-glycerol 3-phosphate to form 1-acyl-sn-glycerol 3-phosphate (lysophosphatidic acid or LPA). The next three steps are localized to the endoplasmic reticulum membrane. The enzyme 1-acyl-sn-glycerol-3-phosphate acyltransferase converts LPA into phosphatidic acid (1,2-diacyl-sn-glycerol 3-phosphate) by esterifying an acyl-group to the sn-2 position of the glycerol backbone. Next, magnesium-dependent phosphatidate phosphatase catalyzes the conversion of phosphatidic acid into diacylglycerol. Last, the enzyme diacylglycerol O-acyltransferase synthesizes triacylglycerol from diacylglycerol and a fatty acyl-CoA.

Reactions and transport:
1. NADH + Dihydroxyacetone phosphate + Hydrogen Ion => NAD + Glycerol 3-phosphate; enzyme: Glycerol-3-phosphate dehydrogenase [NAD(+)], cytoplasmic (Gpd1l)
2. Linoleoyl-CoA + Glycerol 3-phosphate => Coenzyme A + LPA(18:2(9Z,12Z)/0:0); enzyme: Glycerol-3-phosphate acyltransferase 2, mitochondrial (Gpat2)
3. Transport: LPA(18:2(9Z,12Z)/0:0) [Mitochondrial Outer Membrane] => LPA(18:2(9Z,12Z)/0:0) [Endoplasmic Reticulum Membrane]
4. Linoleoyl-CoA + LPA(18:2(9Z,12Z)/0:0) => Coenzyme A + PA(18:2(9Z,12Z)/18:2(9Z,12Z)); enzyme: 1-acylglycerol-3-phosphate O-acyltransferase 1
5. Water + PA(18:2(9Z,12Z)/18:2(9Z,12Z)) => DG(18:2(9Z,12Z)/18:2(9Z,12Z)/0:0) + Phosphate; enzyme: Lipin 2
6. DG(18:2(9Z,12Z)/18:2(9Z,12Z)/0:0) + Tetracosanoyl-CoA => Coenzyme A + TG(18:2(9Z,12Z)/18:2(9Z,12Z)/24:0); enzyme: Diacylglycerol O-acyltransferase (Dgat1)

Linked pathways:
Glycolysis via Dihydroxyacetone phosphate

Proteins:
Glycerol-3-phosphate dehydrogenase [NAD(+)] (Gpd1l, D3ZAP9); Glycerol-3-phosphate acyltransferase 2, mitochondrial (Gpat2, D3ZI76); 1-acylglycerol-3-phosphate O-acyltransferase 1; Lipin 2; Diacylglycerol O-acyltransferase 1 (Dgat1, Q9ERM3)

Metabolites:
Coenzyme A; DG(18:2(9Z,12Z)/18:2(9Z,12Z)/0:0); Dihydroxyacetone phosphate; Glycerol 3-phosphate; Hydrogen Ion; LPA(18:2(9Z,12Z)/0:0); Linoleoyl-CoA; NAD; NADH; PA(18:2(9Z,12Z)/18:2(9Z,12Z)); Phosphate; TG(18:2(9Z,12Z)/18:2(9Z,12Z)/24:0); Tetracosanoyl-CoA; Water